Glycerolipid metabolism - Bifidobacterium animalis subsp. animalis ATCC 25527
KEGG pathway bni00561
Organism: Bifidobacterium animalis subsp. animalis ATCC 25527 (Prokaryotes > Bacteria > Actinomycetota > Bifidobacterium)
Genes are placed on KEGG's reference pathway by orthology. The organism may not use every step.
Class: Metabolism > Lipid metabolism

[Reactions]
  1-Acyl-sn-glycerol 3-phosphate => Phosphatidate. Phosphatidate + CoA <=> 1-Acyl-sn-glycerol 3-phosphate + Acyl-CoA (R02241, EC 2.3.1.51). Catalysed by 1-acyl-sn-glycerol-3-phosphate acyltransferase: BANAN_05450.
  sn-Glycerol 3-phosphate => Glycerol. sn-Glycerol 3-phosphate + H2O <=> Glycerol + Orthophosphate (R00841, EC 3.1.3.21). Catalysed by glycerol-1-phosphatase: BANAN_03625.
  1,2-Diacyl-sn-glycerol => 3-D-Glucosyl-1,2-diacylglycerol. UDP-glucose + 1,2-Diacyl-sn-glycerol <=> UDP + 3-D-Glucosyl-1,2-diacylglycerol (R02689, EC 2.4.1.336). Catalysed by 1,2-diacylglycerol 3-beta-glucosyltransferase: BANAN_02515.
  Digalactosyl-diacylglycerol => 1,2-Diacyl-3-beta-D-galactosyl-sn-glycerol. Digalactosyl-diacylglycerol + H2O <=> 1,2-Diacyl-3-beta-D-galactosyl-sn-glycerol + D-Galactose (R04470, EC 3.2.1.22). Catalysed by alpha-galactosidase: BANAN_07390, BANAN_07690.
